mergedModel (LewisLabUCSD/celegans_reconciliation): Transport (part 2 of 2)
Organism: Caenorhabditis elegans
300 reactions and 13 genes.

153. L-Asparagine transport (TCM1070)
   L-Asparagine [cytosol] ⇌ L-Asparagine [mitochondrion]
   Genes: ND
   Note: GENE_LIST:
Equation: asn-L[c] = asn-L[m]

154. L-Alanine transport (TCE1297)
   L-Alanine [extracellular space] ⇌ L-Alanine [cytosol]
   Genes: ND
   Note: GENE_LIST:
Equation: ala-L[e] = ala-L[c]

155. alanine transport into mitochondria (TCM5030)
   L-Alanine [cytosol] → L-Alanine [mitochondrion]
   Genes: ND
   Note: GENE_LIST:
Equation: ala-L[c] = ala-L[m]

156. Ethanol transport (TCE1300)
   Ethanol [extracellular space] ⇌ Ethanol [cytosol]
   Genes: ND
   Note: GENE_LIST:
Equation: etoh[e] = etoh[c]

157. Ethanol transport (TCM1048)
   Ethanol [cytosol] ⇌ Ethanol [mitochondrion]
   Genes: ND
   Note: GENE_LIST:
Equation: etoh[c] = etoh[m]

158. Acetaldehyde transport (TCE1302)
   Acetaldehyde [extracellular space] ⇌ Acetaldehyde [cytosol]
   Genes: ND
   Note: GENE_LIST:
Equation: acald[e] = acald[c]

159. Acetaldehyde transport (TCM0073)
   Acetaldehyde [mitochondrion] ⇌ Acetaldehyde [cytosol]
   Genes: ND
   Note: GENE_LIST:
Equation: acald[m] = acald[c]

160. Xylitol transport (TCE1305)
   Xylitol [extracellular space] ⇌ Xylitol [cytosol]
   Genes: ND
   Note: GENE_LIST:
Equation: xylt[e] = xylt[c]

161. L-Carnitine transport (TCE1307)
   L-Carnitine [extracellular space] ⇌ L-Carnitine [cytosol]
   Genes: ND
   Note: GENE_LIST:
Equation: crn[e] = crn[c]

162. Glycerol transport (TCE1308)
   Glycerol [cytosol] ⇌ Glycerol [extracellular space]
   Genes: ND
   Note: GENE_LIST:
Equation: glyc[c] = glyc[e]

163. L-Arabinose transport (TCE1309)
   L-Arabinose [extracellular space] ⇌ L-Arabinose [cytosol]
   Genes: ND
   Note: GENE_LIST:
Equation: arab-L[e] = arab-L[c]

164. Acetate transport (TCE1311)
   Acetate [extracellular space] ⇌ Acetate [cytosol]
   Genes: ND
   Note: GENE_LIST:
Equation: ac[e] = ac[c]

165. Acetate transport (TCM0190)
   Acetate [cytosol] ⇌ Acetate [mitochondrion]
   Genes: ND
   Note: GENE_LIST:
Equation: ac[c] = ac[m]

166. Phosphatidylethanolamine transport (TCE2000)
   H2O [cytosol] + ATP [cytosol] + Phosphatidylethanolamine [extracellular space] → Phosphate [cytosol] + H+ [cytosol] + ADP [cytosol] + Phosphatidylethanolamine [cytosol]
   Genes: ND
   Note: GENE_LIST:
Equation: atp[c] + h2o[c] + pe[e] = adp[c] + h[c] + pe[c] + pi[c]

167. Phosphatidylethanolamine transport (TCM2004)
   Phosphatidylethanolamine [cytosol] ⇌ Phosphatidylethanolamine [mitochondrion]
   Genes: ND
   Note: GENE_LIST:
Equation: pe[c] = pe[m]

168. Random peptide (special aminoacid carrier) transport (TCE2001)
   Random peptide (special aminoacid carrier) [extracellular space] → Random peptide (special aminoacid carrier) [cytosol]
   Genes: ND
   Note: GENE_LIST:
Equation: pepX[e] = pepX[c]

169. Histone-L-Lysine transport (TCE2003)
   Histone-L-Lysine [extracellular space] ⇌ Histone-L-Lysine [cytosol]
   Genes: ND
   Note: GENE_LIST:
Equation: Nlys[e] = Nlys[c]

170. Phosphatidylserine transport (TCE2005)
   H2O [cytosol] + ATP [cytosol] + Phosphatidylserine [extracellular space] → Phosphate [cytosol] + H+ [cytosol] + ADP [cytosol] + Phosphatidylserine [cytosol]
   Genes: ND
   Note: GENE_LIST:
Equation: atp[c] + h2o[c] + ps[e] = adp[c] + h[c] + pi[c] + ps[c]

171. Phosphatidylserine transport (TCM1036)
   Phosphatidylserine [cytosol] ⇌ Phosphatidylserine [mitochondrion]
   Genes: ND
   Note: GENE_LIST:
Equation: ps[c] = ps[m]

172. gluconate transport (TCE5016)
   D-Gluconate [extracellular space] ⇌ D-Gluconate [cytosol]
   Genes: ND
   Note: GENE_LIST:
Equation: glcn[e] = glcn[c]

173. 2-hydroxyglutarate transport (TCE5021)
   (S)-2-Hydroxyglutarate [cytosol] ⇌ (S)-2-Hydroxyglutarate [extracellular space]
   Genes: TBD
   Note: GENE_LIST:
Equation: 2hglut[c] = 2hglut[e]

174. sedoheptulose transport (TCE5022)
   sedoheptulose [cytosol] ⇌ sedoheptulose [extracellular space]
   Genes: ND
   Note: GENE_LIST:
Equation: sedh[c] = sedh[e]

175. molybdate transport (TCE5023)
   H2O [cytosol] + ATP [cytosol] + Molybdate [extracellular space] → Molybdate [cytosol] + Phosphate [cytosol] + H+ [cytosol] + ADP [cytosol]
   Genes: ND
   Note: GENE_LIST:
Equation: atp[c] + h2o[c] + mobd[e] = adp[c] + h[c] + mobd[c] + pi[c]

176. beta carotene transport (TCE5024)
   beta-Carotene [cytosol] ⇌ beta-Carotene [extracellular space]
   Genes: ND
   Note: GENE_LIST:
Equation: caro[c] = caro[e]

177. transport of N-acetyl ornithine (TCE5031)
   N-acetyl-L-ornithine [extracellular space] → N-acetyl-L-ornithine [cytosol]
   Genes: ND
   Note: GENE_LIST:
Equation: acorn[e] = acorn[c]

178. propionate transport into and out of cytosol (TCE5035)
   Propionate (n-C3:0) [extracellular space] ⇌ Propionate (n-C3:0) [cytosol]
   Genes: ND
   Note: GENE_LIST:
Equation: ppa[e] = ppa[c]

179. propionate transfer between mitochondria and cytosol (TCM5034)
   Propionate (n-C3:0) [cytosol] ⇌ Propionate (n-C3:0) [mitochondrion]
   Genes: ND
   Note: GENE_LIST:
Equation: ppa[c] = ppa[m]

180. cellobiose transport (TCE5038)
   Cellobiose [cytosol] ⇌ Cellobiose [extracellular space]
   Genes: ND
   Note: GENE_LIST:
Equation: clb[c] = clb[e]

181. cholestenoate transport (TCE5040)
   7alpha-Hydroxy-3-oxo-4-cholestenoate [extracellular space] ⇌ 7alpha-Hydroxy-3-oxo-4-cholestenoate [cytosol]
   Genes: ND
   Note: GENE_LIST:
Equation: 7a3o4chlstnt[e] = 7a3o4chlstnt[c]

182. cholestenoate transport (cytosol/mitochondria) (TCM5040)
   7alpha-Hydroxy-3-oxo-4-cholestenoate [cytosol] ⇌ 7alpha-Hydroxy-3-oxo-4-cholestenoate [mitochondrion]
   Genes: ND
   Note: GENE_LIST:
Equation: 7a3o4chlstnt[c] = 7a3o4chlstnt[m]

183. Lactose transport via proton symport (TCE5041)
   Lactose [extracellular space] ⇌ Lactose [cytosol]
   Genes: ND
   Note: GENE_LIST:
Equation: lcts[e] = lcts[c]

184. glucuronic acid transport (TCE5042)
   D-Glucuronate [extracellular space] ⇌ D-Glucuronate [cytosol]
   Genes: ND
   Note: GENE_LIST:
Equation: glcur[e] = glcur[c]

185. glucaric acid transport (TCE5043)
   D-Glucarate [extracellular space] ⇌ D-Glucarate [cytosol]
   Genes: ND
   Note: GENE_LIST:
Equation: glcr[e] = glcr[c]

186. glycolate transport via proton symport, reversible (TCE5045)
   glycolate [extracellular space] ⇌ glycolate [cytosol]
   Genes: ND
   Note: GENE_LIST:
Equation: glyclt[e] = glyclt[c]

187. trimethylamine transport (TCE5046)
   trimethylamine [extracellular space] ⇌ trimethylamine [cytosol]
   Genes: ND
   Note: GENE_LIST:
Equation: tma[e] = tma[c]

188. propanediol transport (TCE5063)
   Propylene glycol [extracellular space] ⇌ Propylene glycol [cytosol]
   Genes: ND
   Note: GENE_LIST:
Equation: 12ppd-R[e] = 12ppd-R[c]

189. selenite transport (TCE5066)
   Selenite [cytosol] ⇌ Selenite [extracellular space]
   Genes: TBD
   Note: GENE_LIST:
Equation: selnt[c] = selnt[e]

190. Selenocysteine transport (TCE5069)
   Selenocysteine [cytosol] ⇌ Selenocysteine [extracellular space]
   Genes: ND
   Note: GENE_LIST:
Equation: selcys[c] = selcys[e]

191. FMN transport into cytoplasm (TCE5070)
   FMN [extracellular space] → FMN [cytosol]
   Genes: ND
   Note: GENE_LIST:
Equation: fmn[e] = fmn[c]

192. L-allo-threonine transport (TCE5071)
   L-Allo-threonine [cytosol] ⇌ L-Allo-threonine [extracellular space]
   Genes: ND
   Note: GENE_LIST:
Equation: athr-L[c] = athr-L[e]

193. Selenomethionine transport (TCE5072)
   L-Selenomethionine [extracellular space] → L-Selenomethionine [cytosol]
   Genes: ND
   Note: GENE_LIST:
Equation: selmeth[e] = selmeth[c]

194. 1-Acyl-sn-glycero-3-phosphoglycerol transport (TCE5073)
   1-Acyl-sn-glycero-3-phosphoglycerol [extracellular space] → 1-Acyl-sn-glycero-3-phosphoglycerol [cytosol]
   Genes: ND
   Note: GENE_LIST:
Equation: lpglyc[e] = lpglyc[c]

195. 1-Acyl-sn-glycero-3-phosphoserine transport (TCE5074)
   1-Acyl-sn-glycero-3-phosphoserine [extracellular space] → 1-Acyl-sn-glycero-3-phosphoserine [cytosol]
   Genes: ND
   Note: GENE_LIST:
Equation: acg3ps[e] = acg3ps[c]

196. 2-Hydroxyphenylacetate transport (TCE5075)
   2-Hydroxyphenylacetate [cytosol] → 2-Hydroxyphenylacetate [extracellular space]
   Genes: ND
   Note: GENE_LIST:
Equation: 2hyoxplac[c] = 2hyoxplac[e]

197. Phenethylamine transport (TCE5076)
   Phenethylamine [cytosol] → Phenethylamine [extracellular space]
   Genes: ND
   Note: GENE_LIST:
Equation: peamn[c] = peamn[e]

198. 2-Phenylacetamide transport (TCE5077)
   2-Phenylacetamide [cytosol] → 2-Phenylacetamide [extracellular space]
   Genes: ND
   Note: GENE_LIST:
Equation: pad[c] = pad[e]

199. 2-Hydroxy-3-phenylpropenoate transport (TCE5078)
   enol-Phenylpyruvate [cytosol] → enol-Phenylpyruvate [extracellular space]
   Genes: ND
   Note: GENE_LIST:
Equation: enphpyr[c] = enphpyr[e]

200. Bacterial ubiquinone uptake (TCE5079)
   Ubiquinone-8 [cytosol] ⇌ Ubiquinone-8 [extracellular space]
   Genes: TBD
   Note: GENE_LIST:
Equation: q8[c] = q8[e]

201. Trehalose transport (TCE5082)
   Trehalose [cytosol] ⇌ Trehalose [extracellular space]
   Genes: TBD
   Note: GENE_LIST:
Equation: tre[c] = tre[e]

202. xanthurenate transport (TCE5083)
   Xanthurenic acid [cytosol] ⇌ Xanthurenic acid [extracellular space]
   Genes: ND
   Note: GENE_LIST:
Equation: xanate[c] = xanate[e]

203. folate transport (TCE5084)
   Folate [cytosol] ⇌ Folate [extracellular space]
   Genes: folt-1 [WBGene00007388]
   Note: GENE_LIST: folt-1
Equation: fol[c] = fol[e]

204. L-sulfolactate transport (cytosol to extracellular) (TCE5504)
   L-sulfolactate [cytosol] → L-sulfolactate [extracellular space]
   Genes: ND
   Note: GENE_LIST:
Equation: sl-L[c] = sl-L[e]

205. testosterone transport (TCE6001)
   Testosterone [cytosol] ⇌ Testosterone [extracellular space]
   Genes: ND
   Note: GENE_LIST:
Equation: tststerone[c] = tststerone[e]

206. N-acetylgalactosamine transport (TCE6002)
   N-Acetyl-D-galactosamine [cytosol] ⇌ N-Acetyl-D-galactosamine [extracellular space]
   Genes: ND
   Note: GENE_LIST:
Equation: acgal[c] = acgal[e]

207. 5-Hydroxyindoleacetate transport (TCE7572)
   5-Hydroxyindoleacetate [cytosol] ⇌ 5-Hydroxyindoleacetate [extracellular space]
   Genes: ND
   Note: GENE_LIST:
Equation: 5hoxindoa[c] = 5hoxindoa[e]

208. Methylhistamine transport (TCE7666)
   N-Methylhistamine [cytosol] ⇌ N-Methylhistamine [extracellular space]
   Genes: ND
   Note: GENE_LIST:
Equation: mhista[c] = mhista[e]

209. Indole-3-acetate transport (TCE7728)
   Indole-3-acetate [cytosol] ⇌ Indole-3-acetate [extracellular space]
   Genes: ND
   Note: GENE_LIST:
Equation: ind3ac[c] = ind3ac[e]

210. Stachyose transport (TCE9072)
   Stachyose [cytosol] ⇌ Stachyose [extracellular space]
   Genes: ND
   Note: GENE_LIST:
Equation: stachyose[c] = stachyose[e]

211. Pyridoxal 5'-phosphate transport (TCM0062)
   Pyridoxal 5-phosphate [cytosol] ⇌ Pyridoxal 5-phosphate [mitochondrion]
   Genes: ND
   Note: GENE_LIST:
Equation: pydx5p[c] = pydx5p[m]

212. 10-Formyltetrahydrofolate transport (TCM0069)
   10-Formyltetrahydrofolate [cytosol] ⇌ 10-Formyltetrahydrofolate [mitochondrion]
   Genes: ND
   Note: GENE_LIST:
Equation: 10fthf[c] = 10fthf[m]

213. pentaglutamyl folate (THF) transport (TCM0084)
   pentaglutamyl folate (THF) [mitochondrion] → pentaglutamyl folate (THF) [cytosol]
   Genes: ND
   Note: GENE_LIST:
Equation: 5thf[m] = 5thf[c]

214. Pyridoxamine 5'-phosphate transport (TCM0090)
   Pyridoxamine 5-phosphate [cytosol] ⇌ Pyridoxamine 5-phosphate [mitochondrion]
   Genes: ND
   Note: GENE_LIST:
Equation: pyam5p[c] = pyam5p[m]

215. L-Lactate transport (TCM0093)
   L-lactate [cytosol] ⇌ L-Lactate [mitochondrion]
   Genes: ND
   Note: GENE_LIST:
Equation: lac-L[c] = lac-L[m]

216. Hydrogen peroxide transport (TCM0095)
   Hydrogen peroxide [cytosol] ⇌ Hydrogen peroxide [mitochondrion]
   Genes: ND
   Note: GENE_LIST:
Equation: h2o2[c] = h2o2[m]

217. Thiamin transport (TCM0107)
   Thiamin [cytosol] → Thiamin [mitochondrion]
   Genes: ND
   Note: GENE_LIST:
Equation: thm[c] = thm[m]

218. Phosphatidylcholine transport (TCM0108)
   H2O [cytosol] + ATP [cytosol] + Phosphatidylcholine [mitochondrion] → Phosphate [cytosol] + H+ [cytosol] + ADP [cytosol] + Phosphatidylcholine [cytosol]
   Genes: ND
   Note: GENE_LIST:
Equation: atp[c] + h2o[c] + pchol[m] = adp[c] + h[c] + pchol[c] + pi[c]

219. Phosphatidylcholine transport (TCE0560)
   H2O [cytosol] + ATP [cytosol] + Phosphatidylcholine [cytosol] ⇌ Phosphate [cytosol] + H+ [cytosol] + ADP [cytosol] + Phosphatidylcholine [extracellular space]
   Genes: ND
   Note: GENE_LIST:
Equation: atp[c] + h2o[c] + pchol[c] = adp[c] + h[c] + pchol[e] + pi[c]

220. 3alpha,7alpha,12alpha-Trihydroxy-5beta-cholestane transport (TCM0119)
   3alpha,7alpha,12alpha-Trihydroxy-5beta-cholestane [cytosol] ⇌ 3alpha,7alpha,12alpha-Trihydroxy-5beta-cholestane [mitochondrion]
   Genes: ND
   Note: GENE_LIST:
Equation: xoltriol[c] = xoltriol[m]

221. dGTP and dCDP transport (TCM0127)
   dGTP [cytosol] + dCDP [mitochondrion] → dGTP [mitochondrion] + dCDP [cytosol]
   Genes: ND
   Note: GENE_LIST:
Equation: dcdp[m] + dgtp[c] = dcdp[c] + dgtp[m]

222. Inosine transport (TCM0129)
   Inosine [cytosol] ⇌ Inosine [mitochondrion]
   Genes: ND
   Note: GENE_LIST:
Equation: ins[c] = ins[m]

223. Formaldehyde transport (TCM0134)
   Formaldehyde [mitochondrion] ⇌ Formaldehyde [cytosol]
   Genes: ND
   Note: GENE_LIST:
Equation: fald[m] = fald[c]

224. L-Glutamine transport (TCM0141)
   L-glutamine [cytosol] → L-glutamine [mitochondrion]
   Genes: ND
   Note: GENE_LIST:
Equation: gln-L[c] = gln-L[m]

225. Aminoacetone transport (TCM0144)
   Aminoacetone [mitochondrion] → Aminoacetone [cytosol]
   Genes: ND
   Note: GENE_LIST:
Equation: aact[m] = aact[c]

226. Glycine transport (TCM0145)
   Glycine [cytosol] ⇌ Glycine [mitochondrion]
   Genes: ND
   Note: GENE_LIST:
Equation: gly[c] = gly[m]

227. Thiocyanate transport (TCM0162)
   Thiocyanate [mitochondrion] → Thiocyanate [cytosol]
   Genes: ND
   Note: GENE_LIST:
Equation: tcynt[m] = tcynt[c]

228. Thiocyanate transport (TCE0487)
   Thiocyanate [cytosol] → Thiocyanate [extracellular space]
   Genes: ND
   Note: GENE_LIST:
Equation: tcynt[c] = tcynt[e]

229. heptaglutamyl folate (THF) transport (TCM0174)
   heptaglutamyl folate (THF) [mitochondrion] → heptaglutamyl folate (THF) [cytosol]
   Genes: ND
   Note: GENE_LIST:
Equation: 7thf[m] = 7thf[c]

230. L-3-Amino-isobutanoate transport (TCM0177)
   L-3-Amino-isobutanoate [mitochondrion] → L-3-Amino-isobutanoate [cytosol]
   Genes: ND
   Note: GENE_LIST:
Equation: 3aib[m] = 3aib[c]

231. L-3-Amino-isobutanoate transport (TCE0475)
   L-3-Amino-isobutanoate [cytosol] → L-3-Amino-isobutanoate [extracellular space]
   Genes: ND
   Note: GENE_LIST:
Equation: 3aib[c] = 3aib[e]

232. Glyoxylate transport (TCM0183)
   Glyoxylate [cytosol] ⇌ Glyoxylate [mitochondrion]
   Genes: ND
   Note: GENE_LIST:
Equation: glx[c] = glx[m]

233. Uridine transport (TCM0189)
   Uridine [cytosol] ⇌ Uridine [mitochondrion]
   Genes: ND
   Note: GENE_LIST:
Equation: uri[c] = uri[m]

234. beta-Alanine transport (TCM0192)
   Beta-alanine [cytosol] ⇌ Beta-alanine [mitochondrion]
   Genes: ND
   Note: GENE_LIST:
Equation: ala-B[c] = ala-B[m]

235. CDP diacylglycerol  transport (TCM0195)
   CDP diacylglycerol [cytosol] ⇌ CDP diacylglycerol [mitochondrion]
   Genes: ND
   Note: GENE_LIST:
Equation: cdpdag[c] = cdpdag[m]

236. Octanoyl-CoA (n-C8:0CoA) transport (TCM0210)
   Octanoyl-CoA (n-C8:0CoA) [cytosol] → Octanoyl-CoA (n-C8:0CoA) [mitochondrion]
   Genes: ND
   Note: GENE_LIST:
Equation: occoa[c] = occoa[m]

237. Thymidine transport (TCM0213)
   Thymidine [cytosol] ⇌ Thymidine [mitochondrion]
   Genes: ND
   Note: GENE_LIST:
Equation: thymd[c] = thymd[m]

238. 27-Hydroxycholesterol transport (TCM0316)
   27-Hydroxycholesterol [cytosol] ⇌ 27-Hydroxycholesterol [mitochondrion]
   Genes: ND
   Note: GENE_LIST:
Equation: xol27oh[c] = xol27oh[m]

239. 7alpha,12alpha-Dihydroxycholest-4-en-3-one transport (TCM0317)
   7alpha,12alpha-Dihydroxycholest-4-en-3-one [mitochondrion] ⇌ 7alpha,12alpha-Dihydroxycholest-4-en-3-one [cytosol]
   Genes: ND
   Note: GENE_LIST:
Equation: xoldiolone[m] = xoldiolone[c]

240. 3alpha,7alpha,12alpha-Trihydroxy-5beta-cholestanoate transport (TCM1027)
   3alpha,7alpha,12alpha-Trihydroxy-5beta-cholestanoate [mitochondrion] ⇌ 3alpha,7alpha,12alpha-Trihydroxy-5beta-cholestanoate [cytosol]
   Genes: ND
   Note: GENE_LIST:
Equation: thcholstoic[m] = thcholstoic[c]

241. Ammonium transport (TCM1031)
   Ammonium [cytosol] ⇌ Ammonium [mitochondrion]
   Genes: ND
   Note: GENE_LIST:
Equation: nh4[c] = nh4[m]

242. 4-Hydroxybenzoate transport (TCM1033)
   4-Hydroxybenzoate [cytosol] ⇌ 4-Hydroxybenzoate [mitochondrion]
   Genes: ND
   Note: GENE_LIST:
Equation: 4hbz[c] = 4hbz[m]

243. 3-Methyl-2-oxobutanoate transport (TCM1034)
   3-Methyl-2-oxobutanoate [cytosol] ⇌ 3-Methyl-2-oxobutanoate [mitochondrion]
   Genes: ND
   Note: GENE_LIST:
Equation: 3mob[c] = 3mob[m]

244. 3-(4-Hydroxyphenyl)pyruvate transport (TCM1037)
   3-(4-Hydroxyphenyl)pyruvate [cytosol] ⇌ 3-(4-Hydroxyphenyl)pyruvate [mitochondrion]
   Genes: ND
   Note: GENE_LIST:
Equation: 34hpp[c] = 34hpp[m]

245. Pantetheine 4'-phosphate transport (TCM1039)
   Pantetheine 4-phosphate [cytosol] ⇌ Pantetheine 4-phosphate [mitochondrion]
   Genes: ND
   Note: GENE_LIST:
Equation: pan4p[c] = pan4p[m]

246. Quinolinate transport (TCM1042)
   Quinolinate [cytosol] ⇌ Quinolinate [mitochondrion]
   Genes: ND
   Note: GENE_LIST:
Equation: quln[c] = quln[m]

247. L-Tryptophan transport (TCM1051)
   L-tryptophan [cytosol] ⇌ L-Tryptophan [mitochondrion]
   Genes: ND
   Note: GENE_LIST:
Equation: trp-L[c] = trp-L[m]

248. L-Histidine transport (TCM1054)
   L-histidine [mitochondrion] ⇌ L-histidine [cytosol]
   Genes: ND
   Note: GENE_LIST:
Equation: his-L[m] = his-L[c]

249. L-erythro-4-Hydroxyglutamate transport (TCM1055)
   L-erythro-4-Hydroxyglutamate [cytosol] ⇌ L-erythro-4-Hydroxyglutamate [mitochondrion]
   Genes: ND
   Note: GENE_LIST:
Equation: e4hglu[c] = e4hglu[m]

250. L-Methionine transport (TCM1058)
   L-methionine [mitochondrion] ⇌ L-methionine [cytosol]
   Genes: ND
   Note: GENE_LIST:
Equation: met-L[m] = met-L[c]

251. 5-Phospho-alpha-D-ribose 1-diphosphate transport (TCM1059)
   5-Phospho-alpha-D-ribose 1-diphosphate [cytosol] ⇌ 5-Phospho-alpha-D-ribose 1-diphosphate [mitochondrion]
   Genes: ND
   Note: GENE_LIST:
Equation: prpp[c] = prpp[m]

252. Indole-3-acetate transport (TCM1061)
   Indole-3-acetate [cytosol] ⇌ Indole-3-acetate [mitochondrion]
   Genes: ND
   Note: GENE_LIST:
Equation: ind3ac[c] = ind3ac[m]

253. Indole-3-acetaldehyde transport (TCM1063)
   Indole-3-acetaldehyde [cytosol] ⇌ Indole-3-acetaldehyde [mitochondrion]
   Genes: ND
   Note: GENE_LIST:
Equation: id3acald[c] = id3acald[m]

254. 5,10-Methylenetetrahydrofolate transport (TCM1069)
   5,10-Methylenetetrahydrofolate [cytosol] ⇌ 5,10-Methylenetetrahydrofolate [mitochondrion]
   Genes: ND
   Note: GENE_LIST:
Equation: mlthf[c] = mlthf[m]

255. 2-Oxoadipate transport (TCM1073)
   2-Oxoadipate [mitochondrion] → 2-Oxoadipate [cytosol]
   Genes: ND
   Note: GENE_LIST:
Equation: 2oxoadp[m] = 2oxoadp[c]

256. L-Phenylalanine transport (TCM1075)
   phenylalanine [mitochondrion] ⇌ phenylalanine [cytosol]
   Genes: ND
   Note: GENE_LIST:
Equation: phe-L[m] = phe-L[c]

257. Dihydroxyacetone phosphate transport (TCM1077)
   Dihydroxyacetone phosphate [mitochondrion] → Dihydroxyacetone phosphate [cytosol]
   Genes: ND
   Note: GENE_LIST:
Equation: dhap[m] = dhap[c]

258. trans-4-Hydroxy-L-proline transport (TCM1078)
   4-hydroxy-L-proline [cytosol] ⇌ trans-4-Hydroxy-L-proline [mitochondrion]
   Genes: ND
   Note: GENE_LIST:
Equation: 4hpro-LT[c] = 4hpro-LT[m]

259. FMN and Flavin adenine dinucleotide oxidized transport (TCM1080)
   FAD [cytosol] + FMN [mitochondrion] → FAD [mitochondrion] + FMN [cytosol]
   Genes: ND
   Note: GENE_LIST:
Equation: fad[c] + fmn[m] = fad[m] + fmn[c]

260. L-Threonine transport (TCM1089)
   L-threonine [cytosol] ⇌ L-threonine [mitochondrion]
   Genes: ND
   Note: GENE_LIST:
Equation: thr-L[c] = thr-L[m]

261. S-Adenosyl-L-homocysteine transport (TCM1091)
   S-Adenosyl-L-homocysteine [cytosol] ⇌ S-Adenosyl-L-homocysteine [mitochondrion]
   Genes: ND
   Note: GENE_LIST:
Equation: ahcys[c] = ahcys[m]

262. O-Acetylcarnitine and L-Carnitine transport (TCM1096)
   L-Carnitine [mitochondrion] + O-Acetylcarnitine [cytosol] → L-Carnitine [cytosol] + O-Acetylcarnitine [mitochondrion]
   Genes: ND
   Note: GENE_LIST:
Equation: acrn[c] + crn[m] = acrn[m] + crn[c]

263. (S)-3-Methyl-2-oxopentanoate transport (TCM1098)
   (S)-3-Methyl-2-oxopentanoate [cytosol] ⇌ (S)-3-Methyl-2-oxopentanoate [mitochondrion]
   Genes: ND
   Note: GENE_LIST:
Equation: 3mop[c] = 3mop[m]

264. D-Erythrose 4-phosphate transport (TCM1102)
   D-Erythrose 4-phosphate [cytosol] ⇌ D-Erythrose 4-phosphate [mitochondrion]
   Genes: ND
   Note: GENE_LIST:
Equation: e4p[c] = e4p[m]

265. Dihydroneopterin transport (TCM1104)
   Dihydroneopterin [cytosol] ⇌ Dihydroneopterin [mitochondrion]
   Genes: ND
   Note: GENE_LIST:
Equation: dhnpt[c] = dhnpt[m]

266. Oxaloacetate transport (TCM1107)
   Oxaloacetate [cytosol] ⇌ Oxaloacetate [mitochondrion]
   Genes: ND
   Note: GENE_LIST:
Equation: oaa[c] = oaa[m]

267. 4-Hydroxy-2-oxoglutarate transport (TCM1109)
   4-Hydroxy-2-oxoglutarate [cytosol] ⇌ 4-Hydroxy-2-oxoglutarate [mitochondrion]
   Genes: ND
   Note: GENE_LIST:
Equation: 4h2oglt[c] = 4h2oglt[m]

268. 7,8-Dihydrofolate transport (TCM1281)
   7,8-Dihydrofolate [cytosol] ⇌ 7,8-Dihydrofolate [mitochondrion]
   Genes: ND
   Note: GENE_LIST:
Equation: dhf[c] = dhf[m]

269. Hydroxymethylglutaryl-CoA transport (TCM1289)
   Hydroxymethylglutaryl-CoA [cytosol] ⇌ Hydroxymethylglutaryl-CoA [mitochondrion]
   Genes: ND
   Note: GENE_LIST:
Equation: hmgcoa[c] = hmgcoa[m]

270. Isovaleryl-CoA transport (TCM5004)
   Isovaleryl-CoA [cytosol] ⇌ Isovaleryl-CoA [mitochondrion]
   Genes: TBD
   Note: GENE_LIST:
Equation: ivcoa[c] = ivcoa[m]

271. thiamine transport to mitochondria (TCM5018)
   Thiamine diphosphate [cytosol] → Thiamine diphosphate [mitochondrion]
   Genes: ND
   Note: GENE_LIST:
Equation: thmpp[c] = thmpp[m]

272. all-trans-Nonaprenyl diphosphate transport into mitochondria (TCM5032)
   all-trans-Nonaprenyl diphosphate [cytosol] ⇌ all-trans-Nonaprenyl diphosphate [mitochondrion]
   Genes: ND
   Note: GENE_LIST:
Equation: nonadp[c] = nonadp[m]

273. atp transport into mitochondria (TCM5047)
   Phosphate [mitochondrion] + ATP [cytosol] → Phosphate [cytosol] + ATP [mitochondrion]
   Genes: ND
   Note: GENE_LIST:
Equation: atp[c] + pi[m] = pi[c] + atp[m]

274. methylglyoxal transport (TCM5060)
   Methylglyoxal [cytosol] → Methylglyoxal [mitochondrion]
   Genes: TBD
   Note: GENE_LIST:
Equation: mthgxl[c] = mthgxl[m]

275. iron transport (cytosol/mitochondria) (TCM5061)
   Fe3+ [cytosol] ⇌ Fe3+ [mitochondrion]
   Genes: ND
   Note: GENE_LIST:
Equation: fe3[c] = fe3[m]

276. D-3-Amino-isobutanoate transport (cytosol/mitochondria) (TCM5062)
   D-3-Amino-isobutanoate [cytosol] ⇌ D-3-Amino-isobutanoate [mitochondrion]
   Genes: ND
   Note: GENE_LIST:
Equation: 3aib-D[c] = 3aib-D[m]

277. Trimethyl lysine transport to mitochondria (TCM5064)
   N6,N6,N6-Trimethyl-L-lysine [cytosol] ⇌ N6,N6,N6-Trimethyl-L-lysine [mitochondrion]
   Genes: TBD
   Note: GENE_LIST:
Equation: tmlys[c] = tmlys[m]

278. 3-hydroxy trimethyl lysine transport from mitochondria (TCM5065)
   3-Hydroxy-N6,N6,N6-trimethyl-L-lysine [cytosol] ⇌ 3-Hydroxy-N6,N6,N6-trimethyl-L-lysine [mitochondrion]
   Genes: TBD
   Note: GENE_LIST:
Equation: 3htmelys[c] = 3htmelys[m]

279. L-sulfolactate transport (TCM5067)
   L-sulfolactate [cytosol] ⇌ L-sulfolactate [mitochondrion]
   Genes: ND
   Note: GENE_LIST:
Equation: sl-L[c] = sl-L[m]

280. Bicarbonate and Chloride transport (TCE0342)
   2 Bicarbonate [cytosol] + Chloride [extracellular space] → 2 Bicarbonate [extracellular space] + Chloride [cytosol]
   Genes: ND
   Note: GENE_LIST:
Equation: cl[e] + (2.0) hco3[c] = cl[c] + (2.0) hco3[e]

281. Bicarbonate and Chloride transport (TCE0602)
   Bicarbonate [extracellular space] + Chloride [cytosol] ⇌ Bicarbonate [cytosol] + Chloride [extracellular space]
   Genes: ND
   Note: GENE_LIST:
Equation: cl[c] + hco3[e] = cl[e] + hco3[c]

282. Bicarbonate and Chloride transport (TCE0457)
   Bicarbonate [cytosol] + 2 Chloride [extracellular space] → Bicarbonate [extracellular space] + 2 Chloride [cytosol]
   Genes: ND
   Note: GENE_LIST:
Equation: (2.0) cl[e] + hco3[c] = (2.0) cl[c] + hco3[e]

283. Sulfate and Chloride transport (TCE0611)
   2 Sulfate [extracellular space] + Chloride [cytosol] → 2 Sulfate [cytosol] + Chloride [extracellular space]
   Genes: ND
   Note: GENE_LIST:
Equation: cl[c] + (2.0) so4[e] = cl[e] + (2.0) so4[c]

284. Iodide and Chloride transport (TCE0459)
   Chloride [extracellular space] + 2 Iodide [cytosol] → Chloride [cytosol] + 2 Iodide [extracellular space]
   Genes: ND
   Note: GENE_LIST:
Equation: cl[e] + (2.0) i[c] = cl[c] + (2.0) i[e]

285. iodide transport (TCE5502)
   Iodide [extracellular space] ⇌ Iodide [cytosol]
   Genes: ND
   Note: GENE_LIST:
Equation: i[e] = i[c]

286. chloride uptake with hydroxide exchange (TCE5501)
   2 Chloride [extracellular space] + hydroxide ion [cytosol] → 2 Chloride [cytosol] + hydroxide ion [extracellular space]
   Genes: ND
   Note: GENE_LIST:
Equation: (2.0) cl[e] + oh1[c] = (2.0) cl[c] + oh1[e]

287. Bicarbonate and Bilirubin transport (TCE0536)
   Bicarbonate [cytosol] + Bilirubin [extracellular space] ⇌ Bicarbonate [extracellular space] + Bilirubin [cytosol]
   Genes: ND
   Note: GENE_LIST:
Equation: bilirub[e] + hco3[c] = bilirub[c] + hco3[e]

288. Bilirubin beta-diglucuronide and Bicarbonate transport (TCE0658)
   Bicarbonate [cytosol] + Bilirubin beta-diglucuronide [extracellular space] ⇌ Bicarbonate [extracellular space] + Bilirubin beta-diglucuronide [cytosol]
   Genes: ND
   Note: GENE_LIST:
Equation: bildglcur[e] + hco3[c] = bildglcur[c] + hco3[e]

289. Bicarbonate and Prostaglandin D2 transport (TCE0729)
   Bicarbonate [cytosol] + Prostaglandin D2 [extracellular space] ⇌ Bicarbonate [extracellular space] + Prostaglandin D2 [cytosol]
   Genes: ND
   Note: GENE_LIST:
Equation: hco3[c] + prostgd2[e] = hco3[e] + prostgd2[c]

290. Bicarbonate and Cholate transport (TCE0785)
   Bicarbonate [cytosol] + Cholate [extracellular space] ⇌ Bicarbonate [extracellular space] + Cholate [cytosol]
   Genes: ND
   Note: GENE_LIST:
Equation: cholate[e] + hco3[c] = cholate[c] + hco3[e]

291. Cholate transport (TCE0707)
   H2O [cytosol] + ATP [cytosol] + Cholate [cytosol] → Phosphate [cytosol] + H+ [cytosol] + ADP [cytosol] + Cholate [extracellular space]
   Genes: ND
   Note: GENE_LIST:
Equation: atp[c] + cholate[c] + h2o[c] = adp[c] + cholate[e] + h[c] + pi[c]

292. Sodium and Cholate transport (TCE0399)
   2 Sodium [extracellular space] + Cholate [extracellular space] → 2 Sodium [cytosol] + Cholate [cytosol]
   Genes: ND
   Note: GENE_LIST:
Equation: cholate[e] + (2.0) na1[e] = cholate[c] + (2.0) na1[c]

293. Cholesterol transport (TCE0384)
   H2O [cytosol] + ATP [cytosol] + Cholesterol [cytosol] → Phosphate [cytosol] + H+ [cytosol] + ADP [cytosol] + Cholesterol [extracellular space]
   Genes: ND
   Note: GENE_LIST:
Equation: atp[c] + chsterol[c] + h2o[c] = adp[c] + chsterol[e] + h[c] + pi[c]

294. cholesterol uptake (TCE5086)
   Cholesterol [extracellular space] → Cholesterol [cytosol]
   Genes: chup-1 [WBGene00006477]
   Note: GENE_LIST: chup-1
Equation: chsterol[e] = chsterol[c]

295. Cholesterol transport (TCM0151)
   Cholesterol [cytosol] ⇌ Cholesterol [mitochondrion]
   Genes: ND
   Note: GENE_LIST:
Equation: chsterol[c] = chsterol[m]

296. potassium and Sodium and D-Aspartate transport (TCE0750)
   3 Sodium [extracellular space] + potassium [cytosol] + D-Aspartate [extracellular space] → potassium [extracellular space] + 3 Sodium [cytosol] + D-Aspartate [cytosol]
   Genes: ND
   Note: GENE_LIST:
Equation: asp-D[e] + k[c] + (3.0) na1[e] = asp-D[c] + k[e] + (3.0) na1[c]

297. potassium transport (TCE1143)
   potassium [extracellular space] ⇌ potassium [cytosol]
   Genes: ND
   Note: GENE_LIST:
Equation: k[e] = k[c]

298. Na+/K+ exchanging ATPase (TCE5019)
   H2O [cytosol] + ATP [cytosol] + 2 potassium [extracellular space] + 3 Sodium [cytosol] → Phosphate [cytosol] + H+ [cytosol] + ADP [cytosol] + 3 Sodium [extracellular space] + 2 potassium [cytosol]
   Genes: (eat-6 [WBGene00001137] or catp-4 [WBGene00007248] or catp-3 [WBGene00015660] or catp-2 [WBGene00015338] or catp-1 [WBGene00013672]) and (nkb-1 [WBGene00007646] or nkb-2 [WBGene00008074] or nkb-3 [WBGene00010117])
   Note: GENE_LIST: catp-4; catp-1; catp-3; catp-2; eat-6; nkb-3; nkb-2; nkb-1
Equation: atp[c] + h2o[c] + (2.0) k[e] + (3.0) na1[c] = adp[c] + h[c] + (2.0) k[c] + (3.0) na1[e] + pi[c]

299. 2-Oxobutanoate transport (mitochondria/cytosol) (TCM5058)
   2-Oxobutanoate [mitochondrion] → 2-Oxobutanoate [cytosol]
   Genes: ND
   Note: GENE_LIST:
Equation: 2obut[m] = 2obut[c]

300. 2-Oxobutanoate transport (cytosol/mitochondria) (TCM5059)
   2-Oxobutanoate [cytosol] → 2-Oxobutanoate [mitochondrion]
   Genes: ND
   Note: GENE_LIST:
Equation: 2obut[c] = 2obut[m]